AUG15_reduced_model_CF_ZeLa_P4_Bio144 (LewisLabUCSD/iCHO3K): NUCLEOTIDE SALVAGE PATHWAY
Organism: an organism or community that the file does not name
3 reactions and 2 genes.

reaction | equation | compartment | EC | gene rule | PMID
ADPT: adenine phosphoribosyltransferase | adenine + 5-phospho-alpha-d-ribose 1-diphosphate => amp c10h12n5o7p + diphosphate | cytosol | 2.4.2.7, 2.4.2.8 | Aprt | -
GUAPRT: guanine phosphoribosyltransferase | 5-phospho-alpha-d-ribose 1-diphosphate + guanine => diphosphate + gmp c10h12n5o8p | cytosol | 2.4.2.22, 2.4.2.7, 2.4.2.8 | Hprt1 | -
HXPRT: hypoxanthine phosphoribosyltransferase (Hypoxanthine) | 5-phospho-alpha-d-ribose 1-diphosphate + hypoxanthine => diphosphate + imp c10h11n4o8p | cytosol | 2.4.2.8 | Hprt1 | -

Genes: Aprt, Hprt1